One subsystem of EMBL GEMs Actinomyces radingae DSM 9169, a genome-scale metabolic model of Actinomyces radingae DSM 9169: 11 reactions and 11 genes.
The model file names no subsystems; reactions are grouped by the subsystem or pathway that their identifiers have in BiGG, VMH, KEGG or MetaCyc, so a group may be only a fragment of its pathway.

1. D-serine dehydrogenase
   Nicotinamide adenine dinucleotide phosphate + D-Serine <-> 2-Aminomalonate semialdehyde + H+ + Nicotinamide adenine dinucleotide phosphate - reduced  (cytosol)
   Genes: WP_070727192.1

2. L-serine dehydrogenase, EC 1.1.1.276
   Nicotinamide adenine dinucleotide phosphate + L-Serine <-> 2-Aminomalonate semialdehyde + H+ + Nicotinamide adenine dinucleotide phosphate - reduced  (cytosol)
   Genes: WP_070727192.1 or WP_092648875.1

3. Glycerate kinase, EC 2.7.1.31
   ATP + (R)-Glycerate -> D-Glycerate 2-phosphate + ADP + H+  (cytosol)
   Genes: WP_092648196.1

4. Phosphoglycerate dehydrogenase, EC 1.1.1.95
   3-Phospho-D-glycerate + Nicotinamide adenine dinucleotide -> 3-Phosphohydroxypyruvate + H+ + Nicotinamide adenine dinucleotide - reduced  (cytosol)
   Genes: WP_070725907.1

5. Phosphoserine transaminase, EC 2.6.1.52
   3-Phosphohydroxypyruvate + L-Glutamate -> 2-Oxoglutarate + O-Phospho-L-serine  (cytosol)
   Genes: WP_092648821.1

6. Phosphoserine phosphatase (L-serine), EC 3.1.3.3
   H2O + O-Phospho-L-serine -> Phosphate + L-Serine  (cytosol)
   Genes: WP_083314468.1 or WP_092648920.1

7. Glycine hydroxymethyltransferase, reversible, EC 2.1.2.1
   L-Serine + 5,6,7,8-Tetrahydrofolate <-> Glycine + H2O + 5,10-Methylenetetrahydrofolate  (cytosol)
   Genes: WP_058237098.1

8. Glycine C-acetyltransferase, EC 2.3.1.37
   Acetyl-CoA + Glycine <-> L-2-Amino-3-oxobutanoate + Coenzyme A  (cytosol)
   Genes: WP_092648126.1

9. L-serine deaminase, EC 4.3.1.19
   L-Serine -> Ammonium + Pyruvate  (cytosol)
   Genes: WP_092648960.1

10. D-serine deaminase, EC 4.3.1.18
   D-Serine -> Ammonium + Pyruvate  (cytosol)
   Genes: WP_092648960.1

11. L-threonine dehydrogenase, EC 1.1.1.103
   Nicotinamide adenine dinucleotide + L-Threonine -> L-2-Amino-3-oxobutanoate + H+ + Nicotinamide adenine dinucleotide - reduced  (cytosol)
   Genes: WP_058237684.1

Subsystem: Glycine and Serine Metabolism